Valine, leucine and isoleucine degradation in Bacteroides sp. CAG:144
Subsystem of 1262736.0 (lanl/friendlyNets), a genome-scale metabolic model of Bacteroides sp. CAG:144. It holds 6 reactions and 5 genes.
The model file names no subsystems; reactions are grouped by the subsystem or pathway that their identifiers have in BiGG, VMH, KEGG or MetaCyc, so a group may be only a fragment of its pathway.

1. Propanoyl-CoA:carbon-dioxide ligase (ADP-forming) (rxn01355_c0), EC 6.4.1.3
   Propionyl-CoA + ATP + H2CO3 -> D-methylmalonyl-CoA + ADP + Phosphate + H+  (cytosol)
   Genes: CDA22186.1

2. Methylmalonyl-CoA epimerase (rxn01996_c0), EC 5.1.99.1
   L-methylmalonyl-CoA <-> D-methylmalonyl-CoA  (cytosol)
   Genes: CDA21437.1

3. L-Isoleucine:2-oxoglutarate aminotransferase (rxn01575_c0), EC 2.6.1.42
   L-Isoleucine + 2-Oxoglutarate <-> 3MOP + L-Glutamate  (cytosol)
   Genes: CDA21262.1

4. L-Valine:2-oxoglutarate aminotransferase (rxn00903_c0), EC 2.6.1.42, 2.6.1.6
   L-Valine + 2-Oxoglutarate <-> L-Glutamate + 3-Methyl-2-oxobutanoate  (cytosol)
   Genes: CDA21262.1

5. L-Leucine:2-oxoglutarate aminotransferase (rxn00806_c0), EC 2.6.1.42, 2.6.1.6, 2.6.1.67
   2-Oxoglutarate + L-Leucine <-> 4MOP + L-Glutamate  (cytosol)
   Genes: CDA21262.1

6. (R)-Methylmalonyl-CoA CoA-carbonylmutase (rxn00602_c0), EC 5.4.99.2
   L-methylmalonyl-CoA <-> Succinyl-CoA  (cytosol)
   Genes: CDA22446.1 or CDA22445.1